Model Exported from COBRA Toolbox (duartetorreserick/Genome-scale_metabolic_reconstruction): L-arginine degradation IV (arginine decarboxylase/agmatine deiminase pathway)
Organism: an organism or community that the file does not name
3 reactions and 6 genes.
The model file names no subsystems; reactions are grouped by the subsystem or pathway that their identifiers have in BiGG, VMH, KEGG or MetaCyc, so a group may be only a fragment of its pathway.

1. L-Arginine carboxy-lyase, EC 4.1.1.19
   H+ + L-arginine -> CO2 + agmatine  (cytosol)
   Genes: G_PHVUL.009G002500 [PHVUL.009G002500] or G_PHVUL.011G051400 [PHVUL.011G051400] or G_PHVUL.011G051300 [PHVUL.011G051300] or G_PHVUL.011G051100 [PHVUL.011G051100]
   Rhea 17644; KEGG R00566

2. Agmatine iminohydrolase, EC 3.5.3.12
   H2O + agmatine -> ammonium + N-carbamoylputrescine  (cytosol)
   Genes: G_PHVUL.003G180900 [PHVUL.003G180900]
   Rhea 18038; KEGG R01416

3. N-Carbamoylputrescine amidohydrolase, EC 3.5.1.53
   2 H+ + H2O + N-carbamoylputrescine -> CO2 + ammonium + putrescine  (cytosol)
   Genes: G_PHVUL.005G123100 [PHVUL.005G123100]
   Rhea 22285; KEGG R01152

Genes: G_PHVUL.005G123100, G_PHVUL.009G002500, G_PHVUL.011G051400, G_PHVUL.011G051300, G_PHVUL.011G051100, G_PHVUL.003G180900